Phenylalanine metabolism in Gardnerella vaginalis
Subsystem of 2702.174 (emmamglass/bacterialvaginosis_interactions), a genome-scale metabolic model of Gardnerella vaginalis. It holds 6 reactions and 10 genes.
The model file names no subsystems; reactions are grouped by the subsystem or pathway that their identifiers have in BiGG, VMH, KEGG or MetaCyc, so a group may be only a fragment of its pathway.
The model names genes by KEGG entries, such as gva:HMPREF0424_1220. These are probably homologs, not this organism's own genes.

reaction | equation | compartment | EC | gene rule | PMID
Phenylalanine Transaminase | Phenylpyruvate + L-Glutamate <=> L-Phenylalanine + 2-Oxoglutarate | cytosol | 2.6.1.1, 2.6.1.5, 2.6.1.57 | gva:HMPREF0424_1220 or gva:HMPREF0424_0235 | -
2-phenylacetamide amidohydrolase | 2-Phenylacetamide + H2O + H+ <=> NH3 + PACT | cytosol | 3.5.1.4 | lagg:B0E33_10030 or vei:Veis_0353 | -
Phenylacetate-Coa Ligase | PACT + ATP + CoA => Phenylacetyl-CoA + PPi + AMP + 2 H+ | cytosol | 6.2.1.30 | dba:Dbac_1405 or dov:DSCO28_35770 or dwd:DSCW_47150 | -
N-Benzoylglycine amidohydrolase | Hippurate + H2O <=> Glycine + Benzoate | cytosol | 3.5.1.32 | paf:PAM18_2040 | -
Acetaldehyde Dehydrogenase (Acetylating) | Acetaldehyde + NAD + CoA <=> NADH + Acetyl-CoA + H+ | cytosol | 1.2.1.10 | gva:HMPREF0424_0254 | -
Phenylpyruvate keto-enol-isomerase | Phenylpyruvate <=> enol-Phenylpyruvate | cytosol | 5.3.2.1 | pmf:P9303_17651 | -